One subsystem of 40543.27 (emmamglass/ProbioticsAndWomensHealth), a genome-scale metabolic model of Sneathia sanguinegens: 3 reactions and 1 gene.
The model file names no subsystems; reactions are grouped by the subsystem or pathway that their identifiers have in BiGG, VMH, KEGG or MetaCyc, so a group may be only a fragment of its pathway.
The model names genes by KEGG entries, such as pmic:NW74_00650. These are probably homologs, not this organism's own genes.

reaction | equation | compartment | EC | gene rule | PMID
2-phenyl-1,3-propanediol monocarbamate:NAD+ oxidoreductase | 2-Phenyl-1,3-propanediol monocarbamate + NAD <=> 3-Carbamoyl-2-phenylpropionaldehyde + NADH + H+ | cytosol | 1.1.1.1 | pmic:NW74_00650 | -
4-hydroxy-5-phenyltetrahydro-1,3-oxazin-2-one:NAD+ oxidoreductase | 4-Hydroxy-5-phenyltetrahydro-1,3-oxazin-2-one + NAD => 5-Phenyl-1,3-oxazinane-2,4-dione + NADH + H+ | cytosol | 1.1.1.1 | pmic:NW74_00650 | -
alcophosphamide:NAD+ oxidoreductase | Aldophosphamide + NADH + H+ <=> Alcophosphamide + NAD | cytosol | 1.1.1.1 | pmic:NW74_00650 | -

Subsystem: Drug metabolism - cytochrome P450